FNEB7-bin-2 (celawson87/reverseEcology): Pentose and glucuronate interconversions
Organism: an organism or community that the file does not name
4 reactions and 10 genes.
The model file names no subsystems; reactions are grouped by the subsystem or pathway that their identifiers have in BiGG, VMH, KEGG or MetaCyc, so a group may be only a fragment of its pathway.

reaction | equation | compartment | EC | gene rule | PMID
rxn00211_c: UDP glucose NAD 6 oxidoreductase | H2O + 2 NAD + UDP-glucose <-> 2 NADH + 3 H+ + UDPglucuronate | cytosol | 1.1.1.22 | FNEB7-bin-2_CDS_2334 or FNEB7-bin-2_CDS_1760 or FNEB7-bin-2_CDS_1422 | -
rxn01292_c: L Arabinose aldose ketose isomerase | L-Arabinose <-> L-Ribulose | cytosol | 5.3.1.4 | FNEB7-bin-2_CDS_1688 | -
rxn01044_c: D xylose aldose ketose isomerase | Xylose <-> D-Lyxulose | cytosol | 5.3.1.5 | (FNEB7-bin-2_CDS_2349 or FNEB7-bin-2_CDS_2458) or (FNEB7-bin-2_CDS_2538 or FNEB7-bin-2_CDS_2072) | -
rxn01199_c: ATP:D-xylulose 5-phosphotransferase | ATP + D-Lyxulose <-> ADP + H+ + D-Xylulose5-phosphate | cytosol | 2.7.1.17 | FNEB7-bin-2_CDS_1362 or FNEB7-bin-2_CDS_2248 | -